MetaCyc:L-homoserine biosynthesis in an organism or community that the file does not name
Subsystem of Model Exported from COBRA Toolbox (emilpaulitz/PCM), a genome-scale metabolic model of an organism or community that the file does not name. It holds 6 reactions and 4 genes.

reaction | equation | compartment | EC | gene rule | PMID
ATP:L-aspartate 4-phosphotransferase | Adenosine 5-triphosphate + Aspartate + 69.165 prot_G00362 => Adenosine 5-diphosphate + Aspartyl-4-phosphate | chloroplast | 2.7.2.4 | ATTanz_1_1G37820 | -
L-Aspartate-4-semialdehyde:NADP+ oxidoreductase (phosphorylating) (reversible) | NADPH + H+, proton + Aspartyl-4-phosphate + 0.447034 prot_standard => NADP+ + Orthophosphate + Aspartate 4-semialdehyde | chloroplast | 1.2.1.11 | - | -
L-Aspartate-4-semialdehyde:NADP+ oxidoreductase (phosphorylating) | NADP+ + Orthophosphate + Aspartate 4-semialdehyde + 0.447034 prot_standard => NADPH + H+, proton + Aspartyl-4-phosphate | chloroplast | 1.2.1.11 | - | -
ATP:L-aspartate 4-phosphotransferase | Adenosine 5-triphosphate + Aspartate + 42.631 prot_G00842 => Adenosine 5-diphosphate + Aspartyl-4-phosphate | chloroplast | 2.7.2.4 | ATTanz_1_3G11080 | -
ATP:L-aspartate 4-phosphotransferase | Adenosine 5-triphosphate + Aspartate + 69.8065 prot_G00982 => Adenosine 5-diphosphate + Aspartyl-4-phosphate | chloroplast | 2.7.2.4 | ATTanz_1_4G27060 | -
ATP:L-aspartate 4-phosphotransferase | Adenosine 5-triphosphate + Aspartate + 43.3834 prot_G01564 => Adenosine 5-diphosphate + Aspartyl-4-phosphate | chloroplast | 2.7.2.4 | ATTanz_1_5G21050 | -